A KEGG organism pathway
Organism: Riemerella anatipestifer RA-CH-1 (Prokaryotes > Bacteria > Bacteroidota > Riemerella)
Derived from the reference map by orthology, which does not show that the pathway is active here.

Reactions
* Sulfite => Hydrogen sulfide. Hydrogen sulfide + 3 NADP+ + 3 H2O <=> Sulfite + 3 NADPH + 3 H+ (R00858, EC 1.8.1.2). Catalysed by sulfite reductase (NADPH) flavoprotein alpha-component: B739_0177.
* Hydrogen sulfide => L-Cysteine. O-Acetyl-L-serine + Hydrogen sulfide <=> L-Cysteine + Acetate (R00897, EC 2.5.1.47). Catalysed by cysteine synthase: B739_0237.

This pathway is Sulfur cycle - Riemerella anatipestifer RA-CH-1.
KEGG pathway rag01320
Class: Pathway map

Sulfur is one of the six most common chemical elements CHNOPS that constitute living organisms. This map shows a biogeochemical cycle of sulfur compounds and how different microorganisms are responsible for chemical transformations under different environments including atmospheric, hydrospheric and lithospheric environments. Details of chemical reactions and responsible enzymes are shown in map00920 for Sulfur metabolism. Here chemical transformations are represented by KEGG modules, including sulfur reduction from elemental sulfur to hydrogen sulfide by sulfur-reducing bacteria and archaea, sulfide oxidation from hydrogen sulfide to elemental sulfur by sulfur-oxidizing phototrophs, sulfur oxidataion from thiosulfate to sulfate by sulfur-oxidizing chemotrophs, dissimilatory sulfate reduction by sulfate-reducing bacteria and archaea, and assimilatory sulfate reduction by both prokaryotes and eukaryotes excluding animals.

Modules complete in this genome
* Cysteine biosynthesis, serine => cysteine (M00021)
